One subsystem of Path2Models BMID000000141544, a genome-scale metabolic model of Enterobacter sp. (strain 638): 3 reactions and 2 genes.
The model assigns no subsystems; reactions are grouped by the KEGG pathway of their KEGG reaction, so a group may be only a fragment of its pathway. Arrows are two-way because the pipeline did not curate directions.

1. Digalactosylceramide galactohydrolase, EC 3.2.1.22
   H2O + lactosyl-N-acylsphingosine <-> D-galactosyl-N-acylsphingosine + D-galactopyranose  (intracellular)
   Genes: Ent638_4077
   KEGG R04019, R06094

2. R06099, EC 3.2.1.23
   H2O + lactosyl-N-acylsphingosine <-> beta-D-glucosyl-(1<->1)-ceramide + D-galactopyranose  (intracellular)
   Genes: Ent638_0928
   KEGG R03355, R06099

3. UDP-galactose:beta-D-glucosyl-(1<->1)-ceramide beta-1,4-galactosyltransferase, EC 2.4.1.274, 2.4.1.275
   H(+) + UDP + lactosyl-N-acylsphingosine <-> beta-D-glucosyl-(1<->1)-ceramide + UDP-alpha-D-galactose  (intracellular)
   Genes: Ent638_0928
   KEGG R03354, R06276

Genes: Ent638_4077, Ent638_0928

Subsystem: Sphingolipid metabolism